A KEGG organism pathway
Organism: Aurantimicrobium photophilum (Prokaryotes > Bacteria > Actinomycetota > Aurantimicrobium) (part 4 of 5)
The steps and any description are KEGG's general ones. This genome's genes are matched to them by orthology.

Further reactions:
  2-Hydroxy-5-carboxymethylmuconate semialdehyde <=> 5-Carboxymethyl-2-hydroxymuconate. 2-Hydroxy-5-carboxymethylmuconate semialdehyde + NAD+ + H2O <=> 5-Carboxymethyl-2-hydroxymuconate + NADH + H+ (R04418, EC 1.1.1.312). Catalysed by 2-hydroxy-4-carboxymuconate semialdehyde hemiacetal dehydrogenase: AURMO_01267.
  L-Serine <=> Pyruvate. L-Serine <=> Pyruvate + Ammonia (R00220, EC 4.3.1.17, 4.3.1.19). Catalysed by L-serine dehydratase: AURMO_01368; threonine dehydratase: AURMO_01322.
  3-Aminopropanal <=> beta-Alanine. 3-Aminopropanal + NAD+ + H2O <=> beta-Alanine + NADH + H+ (R00904, EC 1.2.1.3). Catalysed by aldehyde dehydrogenase (NAD+): AURMO_01136, AURMO_01298, AURMO_01525.
  UDP-2-acetamido-3-amino-2,3-dideoxy-alpha-D-glucuronate <=> UDP-2,3-diacetamido-2,3-dideoxy-alpha-D-glucuronate. Acetyl-CoA + UDP-2-acetamido-3-amino-2,3-dideoxy-alpha-D-glucuronate <=> CoA + UDP-2,3-diacetamido-2,3-dideoxy-alpha-D-glucuronate (R10100, EC 2.3.1.201). Catalysed by UDP-2-acetamido-3-amino-2,3-dideoxy-glucuronate N-acetyltransferase: AURMO_00442.
  Decaprenol phosphate + UDP-N-acetyl-D-glucosamine <=> GlcNAc-pyrophosphoryldecaprenol. UDP-N-acetyl-D-glucosamine + Decaprenol phosphate <=> UMP + GlcNAc-pyrophosphoryldecaprenol (R12075, EC 2.7.8.35). Catalysed by UDP-GlcNAc:undecaprenyl-phosphate/decaprenyl-phosphate GlcNAc-1-phosphate transferase: AURMO_00469.
  GlcNAc-pyrophosphoryldecaprenol + dTDP-L-rhamnose <=> Rhamnosyl-N-acetyl-glucosaminyl-decaprenyl diphosphate. dTDP-L-rhamnose + GlcNAc-pyrophosphoryldecaprenol <=> dTDP + Rhamnosyl-N-acetyl-glucosaminyl-decaprenyl diphosphate (R12077, EC 2.4.1.289). Catalysed by N-acetylglucosaminyl-diphospho-decaprenol L-rhamnosyltransferase: AURMO_00457.
  1D-myo-Inositol 3-phosphate <=> myo-Inositol. 1D-myo-Inositol 3-phosphate + H2O <=> myo-Inositol + Orthophosphate (R01187, EC 3.1.3.25). Catalysed by myo-inositol-1(or 4)-monophosphatase: AURMO_01572.
  N4-Acetylaminobutanal <=> 4-Acetamidobutanoate. N4-Acetylaminobutanal + NAD+ + H2O <=> 4-Acetamidobutanoate + NADH + H+ (R05050, EC 1.2.1.3). Catalysed by aldehyde dehydrogenase (NAD+): AURMO_01136, AURMO_01298, AURMO_01525.
  5-Hydroxy-L-tryptophan <=> Serotonin. 5-Hydroxy-L-tryptophan <=> Serotonin + CO2 (R02701, EC 4.1.1.28). Catalysed by aromatic-L-amino-acid/L-tryptophan decarboxylase: AURMO_01560.
  3,4-Dihydroxy-L-phenylalanine <=> Dopamine. 3,4-Dihydroxy-L-phenylalanine <=> Dopamine + CO2 (R02080, EC 4.1.1.28). Catalysed by aromatic-L-amino-acid/L-tryptophan decarboxylase: AURMO_01560.
  2-Oxo-2,3-dihydrofuran-5-acetate <=> 3-Oxoadipate. 2-Oxo-2,3-dihydrofuran-5-acetate + H2O <=> 3-Oxoadipate (R02991, EC 3.1.1.24). Catalysed by 3-oxoadipate enol-lactonase: AURMO_01312.
  1-Acyl-sn-glycerol 3-phosphate <=> Phosphatidate. Phosphatidate + CoA <=> 1-Acyl-sn-glycerol 3-phosphate + Acyl-CoA (R02241, EC 2.3.1.51). Catalysed by 1-acyl-sn-glycerol-3-phosphate acyltransferase: AURMO_00579, AURMO_00950.
  2,5-Dioxopentanoate <=> 2-Oxoglutarate. 2,5-Dioxopentanoate + NADP+ + H2O <=> 2-Oxoglutarate + NADPH + H+ (R00264, EC 1.2.1.3). Catalysed by aldehyde dehydrogenase (NAD+): AURMO_01136, AURMO_01298, AURMO_01525.
  (S)-1-Pyrroline-5-carboxylate <=> L-Proline. L-Proline + NAD+ <=> (S)-1-Pyrroline-5-carboxylate + NADH + H+ (R01248, EC 1.5.1.2). Catalysed by pyrroline-5-carboxylate reductase: AURMO_01669.
  dTDP-4-oxo-6-deoxy-D-glucose <=> dTDP-4-amino-4,6-dideoxy-D-galactose. dTDP-4-amino-4,6-dideoxy-D-galactose + 2-Oxoglutarate <=> dTDP-4-oxo-6-deoxy-D-glucose + L-Glutamate (R04438, EC 2.6.1.59). Catalysed by dTDP-4-amino-4,6-dideoxygalactose transaminase: AURMO_00460.
  Benzaldehyde <=> Benzoate. Benzaldehyde + NAD+ + H2O <=> Benzoate + NADH + H+ (R01419, EC 1.2.1.28). Catalysed by benzaldehyde dehydrogenase (NAD): AURMO_01279.
  Phosphatidate <=> CDP-diacylglycerol. CTP + Phosphatidate <=> Diphosphate + CDP-diacylglycerol (R01799, EC 2.7.7.41). Catalysed by phosphatidate cytidylyltransferase: AURMO_01104.
  L-Arogenate <=> L-Phenylalanine. L-Arogenate <=> L-Phenylalanine + H2O + CO2 (R00691, EC 4.2.1.51). Catalysed by prephenate dehydratase: AURMO_00085.
  Betaine aldehyde <=> Betaine. Betaine aldehyde + NAD+ + H2O <=> Betaine + NADH + 2 H+ (R02565, EC 1.2.1.8). Catalysed by betaine-aldehyde dehydrogenase: AURMO_01191.
  Betaine aldehyde <=> Betaine. Betaine aldehyde + NADP+ + H2O <=> Betaine + NADPH + 2 H+ (R02566, EC 1.2.1.8). Catalysed by betaine-aldehyde dehydrogenase: AURMO_01191.
  Starch <=> D-Glucose 1-phosphate. Starch + Orthophosphate <=> Amylose + D-Glucose 1-phosphate (R02111, EC 2.4.1.1). Catalysed by glycogen debranching enzyme: AURMO_01093.
  D-Glucose 1-phosphate <=> D-Glucose 6-phosphate (R08639, EC 5.4.2.2). Catalysed by phosphoglucomutase: AURMO_00084.
  Hexadecanoic acid <=> Palmitoyl-CoA. ATP + Hexadecanoic acid + CoA <=> AMP + Palmitoyl-CoA + Diphosphate (R01280, EC 6.2.1.3). Catalysed by long-chain-fatty-acid---CoA ligase: AURMO_00952.
  D-Ribose 5-phosphate <=> 5-Phospho-alpha-D-ribose 1-diphosphate. ATP + D-Ribose 5-phosphate <=> AMP + 5-Phospho-alpha-D-ribose 1-diphosphate (R01049, EC 2.7.6.1). Catalysed by ribose-phosphate pyrophosphokinase: AURMO_01350.
  D-Ribose 5-phosphate + D-Glyceraldehyde 3-phosphate + L-Glutamine <=> Pyridoxal phosphate. D-Ribose 5-phosphate + D-Glyceraldehyde 3-phosphate + L-Glutamine <=> Pyridoxal phosphate + L-Glutamate + 3 H2O + Orthophosphate (R10089, EC 4.3.3.6). Catalysed by pyridoxal 5'-phosphate synthase pdxS subunit: AURMO_00779; pyridoxal 5'-phosphate synthase pdxT subunit: AURMO_00780.
  2-Oxoadipate <=> Glutaryl-CoA. 2-Oxoadipate + CoA + NAD+ <=> Glutaryl-CoA + CO2 + NADH + H+ (R01933, EC 1.2.1.-). Catalysed by dihydrolipoyl dehydrogenase: AURMO_00747.
  Malonyl-[acyl-carrier protein] + Hexadecanoyl-[acp] <=> 3-Oxostearoyl-[acp]. Hexadecanoyl-[acp] + Malonyl-[acyl-carrier protein] <=> 3-Oxostearoyl-[acp] + Acyl-carrier protein + CO2 (R07762, EC 2.3.1.179). Catalysed by 3-oxoacyl-[acyl-carrier-protein] synthase II: AURMO_00720.
  3-Oxostearoyl-[acp] <=> (3R)-3-Hydroxyoctadecanoyl-[acyl-carrier protein]. 3-Oxostearoyl-[acp] + NADPH + H+ <=> (3R)-3-Hydroxyoctadecanoyl-[acyl-carrier protein] + NADP+ (R07763, EC 1.1.1.100). Catalysed by 3-oxoacyl-[acyl-carrier protein] reductase: AURMO_00893, AURMO_00965, AURMO_01742.
  CoA <=> Acyl-carrier protein. CoA + Apo-[acyl-carrier protein] <=> Adenosine 3',5'-bisphosphate + Acyl-carrier protein (R01625, EC 2.7.8.7, 2.7.8.-). Catalysed by holo-[acyl-carrier protein] synthase: AURMO_00225; 4'-phosphopantetheinyl transferase: AURMO_01618.
  Acetoacetyl-CoA <=> Acetoacetate. Succinyl-CoA + Acetoacetate <=> Succinate + Acetoacetyl-CoA (R00410, EC 2.8.3.5). Catalysed by 3-oxoacid CoA-transferase subunit A: AURMO_00034; 3-oxoacid CoA-transferase subunit B: AURMO_00035.
  3-Oxopropanoate <=> beta-Alanine. beta-Alanine + 2-Oxoglutarate <=> 3-Oxopropanoate + L-Glutamate (R00908, EC 2.6.1.19, 2.6.1.55). Catalysed by 4-aminobutyrate aminotransferase / (S)-3-amino-2-methylpropionate transaminase / 5-aminovalerate transaminase: AURMO_00490; taurine---2-oxoglutarate transaminase: AURMO_01589.
  Propanoyl-CoA <=> 2-Methylacetoacetyl-CoA. Propanoyl-CoA + Acetyl-CoA <=> CoA + 2-Methylacetoacetyl-CoA (R00927, EC 2.3.1.16). Catalysed by acetyl-CoA acyltransferase: AURMO_00765.
  Propanoyl-CoA <=> Enzyme N6-(S-propyldihydrolipoyl)lysine. Propanoyl-CoA + Enzyme N6-(dihydrolipoyl)lysine <=> CoA + Enzyme N6-(S-propyldihydrolipoyl)lysine (R10998, EC 2.3.1.168). Catalysed by 2-oxoisovalerate dehydrogenase E2 component (dihydrolipoyl transacylase): AURMO_00029.
  2,5-Dichloro-4-oxohex-2-enedioate <=> 2,5-Dichloro-carboxymethylenebut-2-en-4-olide. 2,5-Dichloro-carboxymethylenebut-2-en-4-olide + H2O <=> 2,5-Dichloro-4-oxohex-2-enedioate (R06835, EC 3.1.1.45). Catalysed by carboxymethylenebutenolidase: AURMO_00099.
  Fumarate <=> L-Aspartate. L-Aspartate <=> Fumarate + Ammonia (R00490, EC 4.3.1.1). Catalysed by aspartate ammonia-lyase: AURMO_01135.
  L-Glutamate <=> L-Glutamine. L-Glutamine + H2O <=> L-Glutamate + Ammonia (R00256, EC 3.5.1.2, 6.3.5.5). Catalysed by carbamoyl-phosphate synthase large subunit: AURMO_00810; carbamoyl-phosphate synthase small subunit: AURMO_00809; phosphoribosylformylglycinamidine synthase subunit PurQ / glutaminase: AURMO_01624.
  L-Glutamate <=> D-Glutamate (R00260, EC 5.1.1.3). Catalysed by glutamate racemase: AURMO_01170.
  2-Oxoglutarate <=> L-Glutamate. 2 L-Glutamate + NADP+ <=> L-Glutamine + 2-Oxoglutarate + NADPH + H+ (R00114, EC 1.4.1.13). Catalysed by glutamate synthase (NADPH) large chain: AURMO_00831; glutamate synthase (NADPH) small chain: AURMO_00832.
  L-Glutamate <=> (S)-1-Pyrroline-5-carboxylate. (S)-1-Pyrroline-5-carboxylate + NAD+ + 2 H2O <=> L-Glutamate + NADH + H+ (R00707, EC 1.2.1.88). Catalysed by RHH-type transcriptional regulator, proline utilization regulon repressor / proline dehydrogenase / delta 1-pyrroline-5-carboxylate dehydrogenase: AURMO_01187.
  Glycine + 2-Oxoglutarate <=> Glyoxylate + L-Glutamate. Glycine + H2O + Oxygen <=> Glyoxylate + Ammonia + Hydrogen peroxide (R00366, EC 1.4.3.3). Catalysed by D-amino-acid oxidase: AURMO_01177.
  (4R)-4-Hydroxy-2-oxoglutarate <=> L-erythro-4-Hydroxyglutamate. L-erythro-4-Hydroxyglutamate + 2-Oxoglutarate <=> (4R)-4-Hydroxy-2-oxoglutarate + L-Glutamate (R05052, EC 2.6.1.1). Catalysed by aspartate aminotransferase: AURMO_01478.
  L-erythro-4-Hydroxyglutamate <=> L-1-Pyrroline-3-hydroxy-5-carboxylate. L-1-Pyrroline-3-hydroxy-5-carboxylate + NAD+ + 2 H2O <=> L-erythro-4-Hydroxyglutamate + NADH + H+ (R04444, EC 1.2.1.88). Catalysed by RHH-type transcriptional regulator, proline utilization regulon repressor / proline dehydrogenase / delta 1-pyrroline-5-carboxylate dehydrogenase: AURMO_01187.
  L-erythro-4-Hydroxyglutamate <=> L-1-Pyrroline-3-hydroxy-5-carboxylate. L-1-Pyrroline-3-hydroxy-5-carboxylate + NADP+ + 2 H2O <=> L-erythro-4-Hydroxyglutamate + NADPH + H+ (R04445, EC 1.2.1.88). Catalysed by RHH-type transcriptional regulator, proline utilization regulon repressor / proline dehydrogenase / delta 1-pyrroline-5-carboxylate dehydrogenase: AURMO_01187.
  L-erythro-4-Hydroxyglutamate <=> L-4-Hydroxyglutamate semialdehyde. L-erythro-4-Hydroxyglutamate + NADH + H+ <=> L-4-Hydroxyglutamate semialdehyde + NAD+ + H2O (R05051, EC 1.2.1.88). Catalysed by RHH-type transcriptional regulator, proline utilization regulon repressor / proline dehydrogenase / delta 1-pyrroline-5-carboxylate dehydrogenase: AURMO_01187.
  Glycine <=> L-Threonine. L-Threonine <=> Glycine + Acetaldehyde (R00751, EC 4.1.2.48). Catalysed by threonine aldolase: AURMO_01691.
  Acetate <=> Acetyl adenylate. ATP + Acetate <=> Diphosphate + Acetyl adenylate (R00316, EC 6.2.1.1). Catalysed by acetyl-CoA synthetase: AURMO_00315.
  Acetyl adenylate <=> Acetyl-CoA. Acetyl adenylate + CoA <=> AMP + Acetyl-CoA (R00236, EC 6.2.1.1). Catalysed by acetyl-CoA synthetase: AURMO_00315.
  Acetaldehyde <=> Acetate. Acetaldehyde + NAD+ + H2O <=> Acetate + NADH + H+ (R00710, EC 1.2.1.3). Catalysed by aldehyde dehydrogenase (NAD+): AURMO_01136, AURMO_01298, AURMO_01525.
  Acetaldehyde <=> Acetate. Acetaldehyde + NADP+ + H2O <=> Acetate + NADPH + H+ (R00711, EC 1.2.1.-). Catalysed by aldehyde dehydrogenase: AURMO_00146.
  Pyruvate <=> Acetyl-CoA. Pyruvate + CoA + NAD+ <=> Acetyl-CoA + CO2 + NADH + H+ (R00209, EC 1.2.1.104). Catalysed by pyruvate dehydrogenase E1 component: AURMO_00725; dihydrolipoyl dehydrogenase: AURMO_00747; pyruvate dehydrogenase E2 component (dihydrolipoyllysine-residue acetyltransferase): AURMO_00746.
  Pyruvate <=> L-Cysteine. L-Cysteine + H2O <=> Hydrogen sulfide + Pyruvate + Ammonia (R00782, EC 4.4.1.13). Catalysed by cysteine-S-conjugate beta-lyase: AURMO_01385.
  L-Cystine <=> Thiocysteine. L-Cystine + H2O <=> Pyruvate + Ammonia + Thiocysteine (R02408, EC 4.4.1.13). Catalysed by cysteine-S-conjugate beta-lyase: AURMO_01385.
  L-Cysteate <=> 3-Sulfopyruvate. L-Cysteate + 2-Oxoglutarate <=> 3-Sulfopyruvate + L-Glutamate (R02433, EC 2.6.1.1). Catalysed by aspartate aminotransferase: AURMO_01478.
  D-Alanine <=> D-Alanyl-D-alanine. ATP + 2 D-Alanine <=> ADP + Orthophosphate + D-Alanyl-D-alanine (R01150, EC 6.3.2.4). Catalysed by D-alanine-D-alanine ligase: AURMO_00010, AURMO_00581.
  Pyruvate <=> Mercaptopyruvate. Mercaptopyruvate + Thioredoxin <=> Hydrogen sulfide + Pyruvate + Thioredoxin disulfide (R03105, EC 2.8.1.2). Catalysed by thiosulfate/3-mercaptopyruvate sulfurtransferase: AURMO_00770.
  3-Sulfinylpyruvate <=> 3-Sulfino-L-alanine. 3-Sulfino-L-alanine + 2-Oxoglutarate <=> 3-Sulfinylpyruvate + L-Glutamate (R02619, EC 2.6.1.1). Catalysed by aspartate aminotransferase: AURMO_01478.
  L-Cysteine + [Enzyme]-cysteine <=> [Enzyme]-S-sulfanylcysteine. [Enzyme]-cysteine + L-Cysteine <=> [Enzyme]-S-sulfanylcysteine + L-Alanine (R07460, EC 2.8.1.7). Catalysed by cysteine desulfurase: AURMO_01092, AURMO_01227.
  Taurine <=> Sulfoacetaldehyde. Taurine + 2-Oxoglutarate <=> Sulfoacetaldehyde + L-Glutamate (R01684, EC 2.6.1.55). Catalysed by taurine---2-oxoglutarate transaminase: AURMO_01589.
  Mercaptopyruvate <=> L-Cysteine. L-Cysteine + 2-Oxoglutarate <=> Mercaptopyruvate + Glutamate (R00896, EC 2.6.1.1). Catalysed by aspartate aminotransferase: AURMO_01478.
  Phosphoenolpyruvate <=> Pyruvate. Nucleoside triphosphate + Pyruvate <=> NDP + Phosphoenolpyruvate (R02320, EC 2.7.1.40). Catalysed by pyruvate kinase: AURMO_00833.
  Oxaloacetate <=> L-Aspartate. L-Aspartate + H2O + Oxygen <=> Oxaloacetate + Ammonia + Hydrogen peroxide (R00357, EC 1.4.3.16). Catalysed by L-aspartate oxidase: AURMO_01225.
  2-Oxoglutarate <=> Succinyl-CoA. 2-Oxoglutarate + CoA + NAD+ <=> Succinyl-CoA + CO2 + NADH + H+ (R08549, EC 1.2.1.105). Catalysed by dihydrolipoyl dehydrogenase: AURMO_00747; multifunctional 2-oxoglutarate metabolism enzyme: AURMO_00429.
  D-Glutamate <=> D-Glutamine. D-Glutamine + H2O <=> D-Glutamate + Ammonia (R01579, EC 3.5.1.2). Catalysed by phosphoribosylformylglycinamidine synthase subunit PurQ / glutaminase: AURMO_01624.
  (S)-Methylmalonate semialdehyde <=> Propanoyl-CoA. (S)-Methylmalonate semialdehyde + CoA + NAD+ <=> Propanoyl-CoA + CO2 + NADH + H+ (R00935, EC 1.2.1.27). Catalysed by malonate-semialdehyde dehydrogenase (acetylating) / methylmalonate-semialdehyde dehydrogenase: AURMO_01245.
  (S)-Methylmalonate semialdehyde <=> Methylmalonate. (S)-Methylmalonate semialdehyde + NAD+ + H2O <=> Methylmalonate + NADH + H+ (R03869, EC 1.2.1.3). Catalysed by aldehyde dehydrogenase (NAD+): AURMO_01136, AURMO_01298, AURMO_01525.
  (S)-Methylmalonate semialdehyde <=> L-3-Aminoisobutanoate. L-3-Aminoisobutanoate + 2-Oxoglutarate <=> (S)-Methylmalonate semialdehyde + L-Glutamate (R04188, EC 2.6.1.22). Catalysed by 4-aminobutyrate aminotransferase / (S)-3-amino-2-methylpropionate transaminase / 5-aminovalerate transaminase: AURMO_00490.
  2-Methylpropanoyl-CoA <=> [Dihydrolipoyllysine-residue (2-methylpropanoyl)transferase] S-(2-methylpropanoyl)dihydrolipoyllysine. 2-Methylpropanoyl-CoA + Enzyme N6-(dihydrolipoyl)lysine <=> CoA + [Dihydrolipoyllysine-residue (2-methylpropanoyl)transferase] S-(2-methylpropanoyl)dihydrolipoyllysine (R02662, EC 2.3.1.168). Catalysed by 2-oxoisovalerate dehydrogenase E2 component (dihydrolipoyl transacylase): AURMO_00029.
  2-Phenylacetamide <=> Phenylacetic acid. 2-Phenylacetamide + H2O <=> Phenylacetic acid + Ammonia (R02540, EC 3.5.1.4). Catalysed by amidase: AURMO_01563.
  L-Phenylalanine <=> 2-Phenylacetamide. L-Phenylalanine + Oxygen <=> 2-Phenylacetamide + CO2 (R00698, EC 1.11.1.21). Catalysed by catalase-peroxidase: AURMO_00283.
  L-Phenylalanine <=> Phenethylamine. L-Phenylalanine <=> Phenethylamine + CO2 (R00699, EC 4.1.1.28). Catalysed by aromatic-L-amino-acid/L-tryptophan decarboxylase: AURMO_01560.
  4-Coumaryl alcohol <=> p-Hydroxyphenyl lignin (R04007, EC 1.11.1.21). Catalysed by catalase-peroxidase: AURMO_00283.
  Coniferyl alcohol <=> Guaiacyl lignin (R02596, EC 1.11.1.21). Catalysed by catalase-peroxidase: AURMO_00283.
  Sinapyl alcohol <=> Syringyl lignin (R03919, EC 1.11.1.21). Catalysed by catalase-peroxidase: AURMO_00283.
  Itaconate <=> Itaconyl-CoA. ATP + Itaconate + CoA <=> ADP + Orthophosphate + Itaconyl-CoA (R02404, EC 6.2.1.5). Catalysed by succinyl-CoA synthetase alpha subunit: AURMO_01515; succinyl-CoA synthetase beta subunit: AURMO_01516.
  D-Fructose 6-phosphate <=> D-Fructose 1,6-bisphosphate. Diphosphate + D-Fructose 6-phosphate <=> Orthophosphate + D-Fructose 1,6-bisphosphate (R00764, EC 2.7.1.90). Catalysed by ATP-dependent phosphofructokinase / diphosphate-dependent phosphofructokinase: AURMO_01293.
  GTP <=> Guanosine 3'-diphosphate 5'-triphosphate. ATP + GTP <=> AMP + Guanosine 3'-diphosphate 5'-triphosphate (R00429, EC 2.7.6.5). Catalysed by GTP diphosphokinase / guanosine-3',5'-bis(diphosphate) 3'-diphosphatase: AURMO_00788.
  Guanosine 3',5'-bis(diphosphate) <=> GDP. Guanosine 3',5'-bis(diphosphate) + H2O <=> GDP + Diphosphate (R00336, EC 3.1.7.2). Catalysed by GTP diphosphokinase / guanosine-3',5'-bis(diphosphate) 3'-diphosphatase: AURMO_00788.
  GDP <=> GTP. GTP + Pyruvate <=> GDP + Phosphoenolpyruvate (R00430, EC 2.7.1.40). Catalysed by pyruvate kinase: AURMO_00833.
  Guanine <=> GMP. GMP + Diphosphate <=> Guanine + 5-Phospho-alpha-D-ribose 1-diphosphate (R01229, EC 2.4.2.8). Catalysed by hypoxanthine phosphoribosyltransferase: AURMO_00125.
  Xanthine <=> Xanthosine 5'-phosphate. Xanthosine 5'-phosphate + Diphosphate <=> Xanthine + 5-Phospho-alpha-D-ribose 1-diphosphate (R02142, EC 2.4.2.8). Catalysed by hypoxanthine phosphoribosyltransferase: AURMO_00125.
  Xanthosine <=> Xanthine. Xanthosine + Orthophosphate <=> Xanthine + alpha-D-Ribose 1-phosphate (R02297, EC 2.4.2.1). Catalysed by purine-nucleoside phosphorylase: AURMO_00360, AURMO_01527.
  dGTP <=> dGMP. dGTP + H2O <=> dGMP + Diphosphate (R01855, EC 3.6.1.-). Catalysed by XTP/dITP diphosphohydrolase: AURMO_01168.
  dGTP <=> Deoxyguanosine. dGTP + H2O <=> Deoxyguanosine + Triphosphate (R01856, EC 3.1.5.1). Catalysed by dGTPase: AURMO_00692.
  Deoxyguanosine <=> Guanine. Deoxyguanosine + Orthophosphate <=> Guanine + 2-Deoxy-D-ribose 1-phosphate (R01969, EC 2.4.2.1). Catalysed by purine-nucleoside phosphorylase: AURMO_00360, AURMO_01527.
  Tetrahydrofolate <=> 10-Formyltetrahydrofolate. 10-Formyltetrahydrofolate + H2O <=> Formate + Tetrahydrofolate (R00944, EC 3.5.1.10). Catalysed by formyltetrahydrofolate deformylase: AURMO_01465.
  Folinic acid <=> 5,10-Methenyltetrahydrofolate. ATP + Folinic acid + H+ <=> ADP + Orthophosphate + 5,10-Methenyltetrahydrofolate (R02301, EC 6.3.3.2). Catalysed by 5-formyltetrahydrofolate cyclo-ligase: AURMO_01403.
  Tetrahydrofolate <=> 10-Formyltetrahydrofolate. L-Methionyl-tRNA + 10-Formyltetrahydrofolate <=> Tetrahydrofolate + N-Formylmethionyl-tRNA (R03940, EC 2.1.2.9). Catalysed by methionyl-tRNA formyltransferase: AURMO_00817.
  Tetrahydrofolate <=> 5,10-Methenyltetrahydrofolate. 5'-Phosphoribosylglycinamide + 5,10-Methenyltetrahydrofolate + H2O <=> 5'-Phosphoribosyl-N-formylglycinamide + Tetrahydrofolate (R04326, EC 2.1.2.2). Catalysed by phosphoribosylglycinamide formyltransferase 1: AURMO_01510.
  L-Methionine <=> Methanethiol. O-Acetyl-L-homoserine + Methanethiol <=> L-Methionine + Acetate (R00651, EC 2.5.1.49). Catalysed by O-acetylhomoserine (thiol)-lyase: AURMO_00411.
  Thiosulfate <=> Sulfite. Thiosulfate + Cyanide ion <=> Sulfite + Thiocyanate (R01931, EC 2.8.1.1). Catalysed by thiosulfate/3-mercaptopyruvate sulfurtransferase: AURMO_00770; thiosulfate sulfurtransferase: AURMO_01674.
  Adenylyl sulfate <=> P1,P4-Bis(5'-adenosyl)tetraphosphate. Adenylyl sulfate + ATP <=> Sulfate + P1,P4-Bis(5'-adenosyl)tetraphosphate (R01618, EC 2.7.7.53). Catalysed by ATP adenylyltransferase: AURMO_00778.
  Adenosine <=> Adenine. Adenosine + Orthophosphate <=> Adenine + alpha-D-Ribose 1-phosphate (R01561, EC 2.4.2.1). Catalysed by purine-nucleoside phosphorylase: AURMO_00360, AURMO_01527.
  AMP <=> Adenine. AMP + Diphosphate <=> Adenine + 5-Phospho-alpha-D-ribose 1-diphosphate (R00190, EC 2.4.2.7). Catalysed by adenine phosphoribosyltransferase: AURMO_01134.
  P1,P4-Bis(5'-adenosyl)tetraphosphate <=> ADP. ADP + ATP <=> Orthophosphate + P1,P4-Bis(5'-adenosyl)tetraphosphate (R00126, EC 2.7.7.53). Catalysed by ATP adenylyltransferase: AURMO_00778.
  dATP <=> dADP. dATP + Pyruvate <=> dADP + Phosphoenolpyruvate (R01138, EC 2.7.1.40). Catalysed by pyruvate kinase: AURMO_00833.
  dADP <=> dAMP. ATP + dAMP <=> ADP + dADP (R01547, EC 2.7.4.3). Catalysed by adenylate kinase: AURMO_00208.
  Deoxyadenosine <=> Deoxyinosine. Deoxyadenosine + H2O <=> Deoxyinosine + Ammonia (R02556, EC 3.5.4.4). Catalysed by adenosine deaminase: AURMO_00359.
  Deoxyadenosine <=> Adenine. Deoxyadenosine + Orthophosphate <=> Adenine + 2-Deoxy-D-ribose 1-phosphate (R02557, EC 2.4.2.1). Catalysed by purine-nucleoside phosphorylase: AURMO_00360, AURMO_01527.
  1-(5'-Phosphoribosyl)-5-amino-4-imidazolecarboxamide <=> 5-Amino-4-imidazolecarboxyamide. 1-(5'-Phosphoribosyl)-5-amino-4-imidazolecarboxamide + Diphosphate <=> 5-Amino-4-imidazolecarboxyamide + 5-Phospho-alpha-D-ribose 1-diphosphate (R04378, EC 2.4.2.7). Catalysed by adenine phosphoribosyltransferase: AURMO_01134.
  Hypoxanthine <=> Deoxyinosine. Deoxyinosine + Orthophosphate <=> Hypoxanthine + 2-Deoxy-D-ribose 1-phosphate (R02748, EC 2.4.2.1). Catalysed by purine-nucleoside phosphorylase: AURMO_00360, AURMO_01527.
  IMP <=> Hypoxanthine. IMP + Diphosphate <=> Hypoxanthine + 5-Phospho-alpha-D-ribose 1-diphosphate (R01132, EC 2.4.2.8). Catalysed by hypoxanthine phosphoribosyltransferase: AURMO_00125.
  Dimethylallyl diphosphate <=> tRNA containing 6-isopentenyladenosine. Dimethylallyl diphosphate + tRNA adenine <=> Diphosphate + tRNA containing 6-isopentenyladenosine (R01122, EC 2.5.1.75). Catalysed by tRNA dimethylallyltransferase: AURMO_00623.
  3-Methyl-2-oxobutanoic acid <=> [Dihydrolipoyllysine-residue (2-methylpropanoyl)transferase] S-(2-methylpropanoyl)dihydrolipoyllysine. 3-Methyl-2-oxobutanoic acid + Enzyme N6-(lipoyl)lysine <=> [Dihydrolipoyllysine-residue (2-methylpropanoyl)transferase] S-(2-methylpropanoyl)dihydrolipoyllysine + CO2 (R01701, EC 1.2.4.4). Catalysed by 2-oxoisovalerate dehydrogenase E1 component subunit alpha: AURMO_00027; 2-oxoisovalerate dehydrogenase E1 component subunit beta: AURMO_00028.
  2-Oxobutanoate <=> 2-(alpha-Hydroxypropyl)thiamine diphosphate. 2-Oxobutanoate + Thiamin diphosphate <=> 2-(alpha-Hydroxypropyl)thiamine diphosphate + CO2 (R10996, EC 1.2.4.4). Catalysed by 2-oxoisovalerate dehydrogenase E1 component subunit alpha: AURMO_00027; 2-oxoisovalerate dehydrogenase E1 component subunit beta: AURMO_00028.
  2-(alpha-Hydroxypropyl)thiamine diphosphate <=> Enzyme N6-(S-propyldihydrolipoyl)lysine. 2-(alpha-Hydroxypropyl)thiamine diphosphate + Enzyme N6-(lipoyl)lysine <=> Enzyme N6-(S-propyldihydrolipoyl)lysine + Thiamin diphosphate (R10997, EC 1.2.4.4). Catalysed by 2-oxoisovalerate dehydrogenase E1 component subunit alpha: AURMO_00027; 2-oxoisovalerate dehydrogenase E1 component subunit beta: AURMO_00028.
  (S)-3-Methyl-2-oxopentanoic acid <=> [Dihydrolipoyllysine-residue (2-methylpropanoyl)transferase] S-(2-methylbutanoyl)dihydrolipoyllysine. (S)-3-Methyl-2-oxopentanoic acid + Enzyme N6-(lipoyl)lysine <=> [Dihydrolipoyllysine-residue (2-methylpropanoyl)transferase] S-(2-methylbutanoyl)dihydrolipoyllysine + CO2 (R04225, EC 1.2.4.4). Catalysed by 2-oxoisovalerate dehydrogenase E1 component subunit alpha: AURMO_00027; 2-oxoisovalerate dehydrogenase E1 component subunit beta: AURMO_00028.
  (S)-2-Methylbutanoyl-CoA <=> [Dihydrolipoyllysine-residue (2-methylpropanoyl)transferase] S-(2-methylbutanoyl)dihydrolipoyllysine. (S)-2-Methylbutanoyl-CoA + Enzyme N6-(dihydrolipoyl)lysine <=> CoA + [Dihydrolipoyllysine-residue (2-methylpropanoyl)transferase] S-(2-methylbutanoyl)dihydrolipoyllysine (R03174, EC 2.3.1.168). Catalysed by 2-oxoisovalerate dehydrogenase E2 component (dihydrolipoyl transacylase): AURMO_00029.
  alpha-D-Glucose <=> D-Fructose (R00878, EC 5.3.1.5). Catalysed by xylose isomerase: AURMO_01540.
  D-Fructose <=> D-Fructose 6-phosphate. ATP + D-Fructose <=> ADP + D-Fructose 6-phosphate (R00760, EC 2.7.1.4). Catalysed by fructokinase: AURMO_01346.
  D-Fructose 1-phosphate <=> Glycerone phosphate. D-Fructose 1-phosphate <=> Glycerone phosphate + D-Glyceraldehyde (R02568, EC 4.1.2.13). Catalysed by fructose-bisphosphate aldolase, class II: AURMO_01249.
  D-Fructose 1-phosphate <=> D-Fructose 1,6-bisphosphate. ATP + D-Fructose 1-phosphate <=> ADP + D-Fructose 1,6-bisphosphate (R13203, EC 2.7.1.56). Catalysed by 1-phosphofructokinase: AURMO_00350, AURMO_01550.
  D-Fructose <=> D-Fructose 1-phosphate. Protein N(pi)-phospho-L-histidine + D-Fructose <=> Protein histidine + D-Fructose 1-phosphate (R03232, EC 2.7.1.202). Catalysed by fructose PTS system EIIA component: AURMO_00349; fructose PTS system EIIB component: AURMO_00348; fructose PTS system EIIBC or EIIC component: AURMO_00347.
  alpha-D-Glucose <=> beta-D-Glucose (R01602, EC 5.1.3.3). Catalysed by aldose 1-epimerase: AURMO_01545.
  beta-D-Glucose <=> beta-D-Glucose 6-phosphate. ATP + beta-D-Glucose <=> ADP + beta-D-Glucose 6-phosphate (R01600, EC 2.7.1.2). Catalysed by glucokinase: AURMO_00951.
  beta-D-Glucose <=> beta-D-Glucose 6-phosphate. Polyphosphate + beta-D-Glucose <=> Polyphosphate + beta-D-Glucose 6-phosphate (R02187, EC 2.7.1.63). Catalysed by polyphosphate glucokinase: AURMO_00732.
  alpha-D-Glucose <=> Dextrin. Dextrin + H2O <=> D-Glucose + Dextrin (R01791, EC 3.2.1.10). Catalysed by oligo-1,6-glucosidase: AURMO_01619.
  CTP <=> CMP. CTP + H2O <=> CMP + Diphosphate (R00515, EC 3.6.1.-). Catalysed by nucleoside triphosphate pyrophosphatase: AURMO_00363.
  Cytidine <=> Uridine. Cytidine + H2O <=> Uridine + Ammonia (R01878, EC 3.5.4.5). Catalysed by cytidine deaminase: AURMO_01530.
  CDP <=> CMP. ATP + CMP <=> ADP + CDP (R00512, EC 2.7.4.25). Catalysed by CMP/dCMP kinase: AURMO_00980.
  dCTP <=> dUTP. dCTP + H2O <=> dUTP + Ammonia (R02325, EC 3.5.4.13). Catalysed by dCTP deaminase: AURMO_01719.
  dUDP <=> dUMP. ATP + dUMP <=> ADP + dUDP (R02098, EC 2.7.4.9). Catalysed by dTMP kinase: AURMO_00322.
  D-Proline <=> 1-Pyrroline-2-carboxylate. D-Proline + Oxygen <=> 1-Pyrroline-2-carboxylate + Hydrogen peroxide (R02894, EC 1.4.3.3). Catalysed by D-amino-acid oxidase: AURMO_01177.
  L-Serine <=> Dehydroalanine. L-Serine <=> Dehydroalanine + H2O (R00590, EC 4.3.1.17). Catalysed by L-serine dehydratase: AURMO_01368.
  L-Serine <=> 5,10-Methylenetetrahydromethanopterin. L-Serine + 5,6,7,8-Tetrahydromethanopterin <=> 5,10-Methylenetetrahydromethanopterin + Glycine + H2O (R09099, EC 2.1.2.1). Catalysed by glycine hydroxymethyltransferase: AURMO_01464.
  Chitin <=> N-Acetyl-D-glucosamine. Chitin + H2O <=> N-Acetyl-D-glucosamine + Chitin (R01206, EC 3.2.1.14). Catalysed by chitinase: AURMO_00714.
  Chitin <=> Chitobiose. Chitin + H2O <=> Chitobiose + Chitin (R02334, EC 3.2.1.14). Catalysed by chitinase: AURMO_00714.
  Chitobiose <=> N-Acetyl-D-glucosamine. Chitobiose + H2O <=> 2 N-Acetyl-D-glucosamine (R00022, EC 3.2.1.52). Catalysed by beta-N-acetylhexosaminidase: AURMO_00913.
  Uroporphyrinogen I <=> Coproporphyrinogen I. Uroporphyrinogen I <=> Coproporphyrinogen I + 4 CO2 (R04972, EC 4.1.1.37). Catalysed by uroporphyrinogen decarboxylase: AURMO_00113.
  Heme <=> Heme O. Heme + H2O + trans,trans-Farnesyl diphosphate <=> Heme O + Diphosphate (R07411, EC 2.5.1.141). Catalysed by heme o synthase: AURMO_00676.
  Heme O <=> Heme A. Heme O + H2O + 2 Acceptor <=> Heme A + 2 Reduced acceptor (R07412, EC 1.17.99.9). Catalysed by heme a synthase: AURMO_00677.
  Hydroxyproline <=> L-1-Pyrroline-3-hydroxy-5-carboxylate. Hydroxyproline + NAD+ <=> L-1-Pyrroline-3-hydroxy-5-carboxylate + NADH + H+ (R03291, EC 1.5.1.2). Catalysed by pyrroline-5-carboxylate reductase: AURMO_01669.
  Hydroxyproline <=> L-1-Pyrroline-3-hydroxy-5-carboxylate. Hydroxyproline + NADP+ <=> L-1-Pyrroline-3-hydroxy-5-carboxylate + NADPH + H+ (R03293, EC 1.5.1.2). Catalysed by pyrroline-5-carboxylate reductase: AURMO_01669.
  alpha-D-Ribose 1-phosphate <=> D-Ribose 5-phosphate (R01057, EC 5.4.2.2). Catalysed by phosphoglucomutase: AURMO_00084.
  UMP <=> UTP. UTP + H2O <=> UMP + Diphosphate (R00662, EC 3.6.1.-). Catalysed by nucleoside triphosphate pyrophosphatase: AURMO_00363.
  UMP <=> Uracil. UMP + Diphosphate <=> Uracil + 5-Phospho-alpha-D-ribose 1-diphosphate (R00966, EC 2.4.2.9). Catalysed by uracil phosphoribosyltransferase: AURMO_01523; pyrimidine operon attenuation protein / uracil phosphoribosyltransferase: AURMO_00805.
  Thiamin diphosphate <=> Thiamin monophosphate. Thiamin diphosphate + H2O <=> Thiamin monophosphate + Orthophosphate (R00615, EC 3.6.1.-). Catalysed by ribosome biogenesis GTPase / thiamine phosphate phosphatase: AURMO_00424.
  Thiamin diphosphate <=> Thiamin triphosphate. Thiamin diphosphate + ADP <=> Thiamin triphosphate + AMP (R11319, EC 2.7.4.3). Catalysed by adenylate kinase: AURMO_00208.
  Inositol 1-phosphate <=> myo-Inositol. Inositol 1-phosphate + H2O <=> myo-Inositol + Orthophosphate (R01185, EC 3.1.3.25). Catalysed by myo-inositol-1(or 4)-monophosphatase: AURMO_01572.
  4-Hydroxybenzoate <=> 4-Hydroxybenzaldehyde. 4-Hydroxybenzaldehyde + NAD+ + H2O <=> 4-Hydroxybenzoate + NADH + H+ (R01293, EC 1.2.1.28). Catalysed by benzaldehyde dehydrogenase (NAD): AURMO_01279.
  4-Hydroxybenzaldehyde <=> 4-Cresol. 4-Cresol + 4 Oxidized azurin + H2O <=> 4-Hydroxybenzaldehyde + 4 Reduced azurin + 4 H+ (R02675, EC 1.17.9.1). Catalysed by 4-cresol dehydrogenase (hydroxylating) flavoprotein subunit: AURMO_00038.
  3,4-Dihydroxybenzoate <=> 4-Carboxy-2-hydroxymuconate semialdehyde. 3,4-Dihydroxybenzoate + Oxygen <=> 4-Carboxy-2-hydroxymuconate semialdehyde (R01632, EC 1.13.11.8). Catalysed by protocatechuate 4,5-dioxygenase, alpha chain: AURMO_01269, AURMO_01295; protocatechuate 4,5-dioxygenase, beta chain: AURMO_01268, AURMO_01296.
  4-Hydroxybenzoate <=> 3,4-Dihydroxybenzoate. 4-Hydroxybenzoate + Oxygen + NADPH + H+ <=> 3,4-Dihydroxybenzoate + NADP+ + H2O (R01298, EC 1.14.13.2). Catalysed by p-hydroxybenzoate 3-monooxygenase: AURMO_01278.
  2-Polyprenyl-6-methoxy-1,4-benzoquinone <=> 2-Polyprenyl-3-methyl-6-methoxy-1,4-benzoquinone. 2-Polyprenyl-6-methoxy-1,4-benzoquinone + S-Adenosyl-L-methionine <=> 2-Polyprenyl-3-methyl-6-methoxy-1,4-benzoquinone + S-Adenosyl-L-homocysteine (R08774). Catalysed by demethylmenaquinone methyltransferase / 2-methoxy-6-polyprenyl-1,4-benzoquinol methylase: AURMO_01647.
  Links Ubiquinol and Ubiquinone. 2 Ubiquinol + Oxygen + 4 H+ <=> 2 Ubiquinone + 2 H2O + 4 H+ (R11325, EC 7.1.1.7). Catalysed by cytochrome bd ubiquinol oxidase subunit I: AURMO_00555; cytochrome bd ubiquinol oxidase subunit II: AURMO_00556.
  meso-2,6-Diaminoheptanedioate <=> UDP-N-acetylmuramoyl-L-alanyl-gamma-D-glutamyl-meso-2,6-diaminopimelate. ATP + UDP-N-acetylmuramoyl-L-alanyl-D-glutamate + meso-2,6-Diaminoheptanedioate <=> ADP + Orthophosphate + UDP-N-acetylmuramoyl-L-alanyl-gamma-D-glutamyl-meso-2,6-diaminopimelate (R02788, EC 6.3.2.13). Catalysed by UDP-N-acetylmuramoyl-L-alanyl-D-glutamate--2,6-diaminopimelate ligase: AURMO_00645.

This pathway is Metabolic pathways - Aurantimicrobium photophilum.
KEGG pathway aum01100
